Protein export - Chlamydia trachomatis RC-L2(s)/46
KEGG pathway ctry03060
Organism: Chlamydia trachomatis RC-L2(s)/46 (Prokaryotes > Bacteria > Chlamydiota > Chlamydia)
Derived from the reference map by orthology, which does not show that the pathway is active here.
Class: Genetic Information Processing > Folding, sorting and degradation

[Genes]
* secY (CTRC46_02700): preprotein translocase subunit SecY [K03076]
* secE (CTRC46_01645): preprotein translocase subunit SecE [K03073]
* secG (CTRC46_01835): preprotein translocase subunit SecG [K03075]
* CTRC46_02355: bifunctional preprotein translocase subunit SecD/SecF [K12257]
* yajC (CTRC46_03935): preprotein translocase subunit YajC [K03210]
* CTRC46_01295: putative inner membrane protein translocase component YidC [K03217]
* secA (CTRC46_03710): preprotein translocase subunit SecA [K03070; EC 7.4.2.8]
* CTRC46_00135: signal recognition particle, subunit FFH/SRP54 [K03106; EC 3.6.5.4]
* CTRC46_04385: cell division protein [K03110]
* CTRC46_00110: signal peptidase I [K03100; EC 3.4.21.89]
* lspA (CTRC46_02130): lipoprotein signal peptidase [K03101; EC 3.4.23.36]
